Pathway: Cysteine and methionine metabolism - Mesorhizobium sp. WSM4904
KEGG pathway mews00270
Organism: Mesorhizobium sp. WSM4904 (Prokaryotes > Bacteria > Alphaproteobacteria > Mesorhizobium)
Genes are placed on KEGG's reference pathway by orthology. The organism may not use every step.
Only part of this genome's gene assignments is listed here.
Class: Metabolism > Amino acid metabolism

## Cysteine biosynthesis, serine => cysteine (module M00021, complete in this genome)
1) L-Serine <=> O-Acetyl-L-serine. L-Serine + Acetyl-CoA <=> O-Acetyl-L-serine + CoA (R00586, EC 2.3.1.30). Catalysed by serine O-acetyltransferase: cysE (QAZ47_19075).
2) O-Acetyl-L-serine + Hydrogen sulfide => L-Cysteine. O-Acetyl-L-serine + Hydrogen sulfide <=> L-Cysteine + Acetate (R00897, EC 2.5.1.47). Catalysed by cysteine synthase: cysK (QAZ47_03810), QAZ47_31710.

## Methionine degradation (module M00035, partly present)
1) L-Methionine => S-Adenosyl-L-methionine. Orthophosphate + Diphosphate + S-Adenosyl-L-methionine <=> ATP + L-Methionine + H2O (R00177, EC 2.5.1.6). Catalysed by S-adenosylmethionine synthetase: metK (QAZ47_00150), metK (QAZ47_07070).
2) S-Adenosyl-L-methionine => S-Adenosyl-L-homocysteine. Reaction R04858.
3) S-Adenosyl-L-homocysteine => L-Homocysteine. S-Adenosyl-L-homocysteine + H2O <=> Adenosine + L-Homocysteine (R00192, EC 3.13.2.1). Catalysed by adenosylhomocysteinase: ahcY (QAZ47_02775).
4) L-Serine + L-Homocysteine => L-Cystathionine. Reaction R01290.

## Further reactions
* 5-Methylthio-D-ribose => S-Methyl-5-thio-D-ribose 1-phosphate. ATP + 5-Methylthio-D-ribose <=> ADP + S-Methyl-5-thio-D-ribose 1-phosphate (R04143, EC 2.7.1.100). Catalysed by 5-methylthioribose kinase: mtnK (QAZ47_29295).
* 5'-Methylthioadenosine => S-Methyl-5-thio-D-ribose 1-phosphate. 5'-Methylthioadenosine + Orthophosphate <=> Adenine + S-Methyl-5-thio-D-ribose 1-phosphate (R01402, EC 2.4.2.28). Catalysed by purine-nucleoside/S-methyl-5'-thioadenosine phosphorylase / adenosine deaminase: pgeF (QAZ47_13085).
* S-Methyl-5-thio-D-ribose 1-phosphate <=> S-Methyl-5-thio-D-ribulose 1-phosphate (R04420, EC 5.3.1.23). Catalysed by methylthioribose-1-phosphate isomerase: mtnA (QAZ47_29300).
* S-Adenosyl-L-methionine => N-Acyl-L-homoserine lactone + 5'-Methylthioadenosine. Acyl-[acyl-carrier protein] + S-Adenosyl-L-methionine <=> Acyl-carrier protein + 5'-Methylthioadenosine + N-Acyl-L-homoserine lactone (R08940, EC 2.3.1.184). Catalysed by acyl homoserine lactone synthase: QAZ47_07195.
* 2-Oxobutanoate <=> (S)-2-Aminobutanoate. (S)-2-Aminobutanoate + 2-Oxoglutarate <=> 2-Oxobutanoate + L-Glutamate (R10991, EC 2.6.1.42). Catalysed by branched-chain amino acid aminotransferase: QAZ47_13135.
* Mercaptopyruvate => Pyruvate. Mercaptopyruvate + Thioredoxin <=> Hydrogen sulfide + Pyruvate + Thioredoxin disulfide (R03105, EC 2.8.1.2). Catalysed by thiosulfate/3-mercaptopyruvate sulfurtransferase: sseA (QAZ47_21120).
* O-Phospho-L-serine => L-Cysteine. O-Phospho-L-serine + Hydrogen sulfide <=> L-Cysteine + Orthophosphate (R07274, EC 2.5.1.47). Catalysed by cysteine synthase: cysK, QAZ47_31710.
* 1-Aminocyclopropane-1-carboxylate => 2-Oxobutanoate. 1-Aminocyclopropane-1-carboxylate + H2O <=> 2-Oxobutanoate + Ammonia (R00997, EC 3.5.99.7). Catalysed by 1-aminocyclopropane-1-carboxylate deaminase: QAZ47_06215.
* (2R)-3-Sulfolactate <=> 3-Sulfopyruvate. (2R)-3-Sulfolactate + NAD+ <=> 3-Sulfopyruvate + NADH + H+ (R07136, EC 1.1.1.37). Catalysed by malate dehydrogenase: mdh (QAZ47_04685).

## Modules complete in this genome
* Cysteine biosynthesis, serine => cysteine (M00021)
